Folate metabolism in Helicobacter pylori GAM250T
Subsystem of AGORA2 Helicobacter pylori GAM250T, a genome-scale metabolic model of Helicobacter pylori GAM250T, version 2.01. It holds 25 reactions and 20 genes.
Reactions are grouped by the subsystem they have in other AGORA2 strains.

1. 4-amino-4-deoxychorismate synthase, EC 2.6.1.85
   chorismate + L-glutamine => 4-amino-4-deoxychorismate + L-glutamate  (cytoplasm)
   Genes: 1159040.3.1054_21.peg or 1159040.3.470_22.peg

2. 4-aminobenzoate synthase, EC 4.1.3.38
   4-amino-4-deoxychorismate => 4-Aminobenzoate + H+ + Pyruvate  (cytoplasm)
   Genes: 1159040.3.470_22.peg

3. dihydropteroate synthase, EC 2.5.1.15
   2-Amino-4-hydroxy-6-hydroxymethyl-7,8-dihydropteridine + 4-Aminobenzoate => Dihydropteroate + H2O  (cytoplasm)
   Genes: WP_001949396.1 or HMPREF1412_RS08105 or WP_001949222.1

4. dihydrofolate synthase, EC 6.3.2.12
   ATP + Dihydropteroate + L-glutamate => ADP + 7,8-Dihydrofolate + H+ + phosphate  (cytoplasm)
   Genes: 1159040.3.1346_11_19.peg

5. dihydrofolate reductase, EC 1.5.1.3
   7,8-Dihydrofolate + NADP+ <=> Folate + NADPH  (cytoplasm)
   Genes: HMPREF1412_RS08105

6. Dihydrofolate Reductase, EC 1.5.1.3
   7,8-Dihydrofolate + H+ + NADPH <=> NADP+ + 5,6,7,8-Tetrahydrofolate  (cytoplasm)
   Genes: 1159040.3.656_13.peg

7. 5-Formyltetrahydrofolate:L-glutamate N-formiminotransferase
   5-formyltetrahydrofolate(2-) + L-glutamate <=> H+ + N-Formyl-L-glutamate + 5,6,7,8-Tetrahydrofolate  (cytoplasm)
   Genes: WP_001949495.1 or HMPREF1412_RS03475

8. TetrahydrofolateL-glutamate gamma-ligase (ADP-forming), EC 6.3.2.17
   ATP + L-glutamate + 5,6,7,8-Tetrahydrofolate => ADP + H+ + phosphate + Tetrahydrofolyl-[Glu](2)  (cytoplasm)
   Genes: 1159040.3.1346_11_19.peg

9. Glutamate formiminotransferase (EC 2.1.2.5) @ Glutamate formyltransferase
   5-Formiminotetrahydrofolate + L-glutamate <=> N-Formimidoyl-L-glutamate + H+ + 5,6,7,8-Tetrahydrofolate  (cytoplasm)
   Genes: HMPREF1412_RS03475 or WP_001949495.1

10. dihydropteroate synthase, EC 2.5.1.15
   2-Amino-4-hydroxy-6-hydroxymethyl-7,8-dihydropteridine diphosphate + 4-Aminobenzoate => Dihydropteroate + Diphosphate  (cytoplasm)
   Genes: 1159040.3.656_13.peg

11. Folylpolyglutamate Synthetase (10Fthf), EC 6.3.2.17
   10-Formyltetrahydrofolate + ATP + 4 L-glutamate => 10-formyltetrahydrofolate-[Glu](5) + ADP + 3 H2O + H+ + phosphate  (cytoplasm)
   Genes: HMPREF1412_RS06045 and HMPREF1412_RS06045

12. Meso-diaminopimelate D-dehydrogenase, EC 1.4.1.16
   meso-2,6-Diaminoheptanedioate + H2O + NADP+ <=> H+ + L-2-Amino-6-oxopimelate + NADPH + Ammonium  (cytoplasm)
   Genes: 1159040.3.473.peg

13. Dihydroneopterin triphosphate pyrophosphatase, EC 3.6.1.-
   7,8-dihydroneopterin 3-triphosphate(4-) + H2O => Dihydroneopterin monophosphate + H+ + Diphosphate  (cytoplasm)

14. Dihydroneopterin monophosphate dephosphorylase, EC 3.6.1.-
   Dihydroneopterin monophosphate + H2O => Dihydroneopterin + phosphate  (cytoplasm)

15. dihydroneopterin aldolase, EC 4.1.2.25
   Dihydroneopterin => 2-Amino-4-hydroxy-6-hydroxymethyl-7,8-dihydropteridine + glycolaldehyde  (cytoplasm)
   Genes: 1159040.3.766_7.peg or 1159040.3.988_7.peg

16. 2-amino-4-hydroxy-6-hydroxymethyldihydropteridine diphosphokinase, EC 2.7.6.3
   2-Amino-4-hydroxy-6-hydroxymethyl-7,8-dihydropteridine + ATP => 2-Amino-4-hydroxy-6-hydroxymethyl-7,8-dihydropteridine diphosphate + AMP + H+  (cytoplasm)
   Genes: 1159040.3.352.peg

17. 5-Formethyltetrahydrofolate Cyclo-Ligase, EC 6.3.3.2
   5-formyltetrahydrofolate(2-) + ATP => ADP + 5,10-Methenyltetrahydrofolate + phosphate  (cytoplasm)
   Genes: WP_001949281.1 or HMPREF1412_RS09545

18. Methenyltetrahydrofolate Cyclohydrolase, EC 3.5.4.9
   H2O + 5,10-Methenyltetrahydrofolate <=> 10-Formyltetrahydrofolate + H+  (cytoplasm)
   Genes: HMPREF1412_RS03750 and HMPREF1412_RS03750

19. formyltetrahydrofolate deformylase, EC 3.5.1.10
   10-Formyltetrahydrofolate + H2O => Formate + H+ + 5,6,7,8-Tetrahydrofolate  (cytoplasm)
   Genes: WP_025448333.1 or HMPREF1412_RS04220

20. Methylenetetrahydrofolate Dehydrogenase (NADP), EC 1.5.1.5
   5,10-Methylenetetrahydrofolate + NADP+ <=> 5,10-Methenyltetrahydrofolate + NADPH  (cytoplasm)
   Genes: HMPREF1412_RS03750 and HMPREF1412_RS03750

21. GTP 7, 8-8, 9-Dihydrolase, EC 3.5.4.16
   GTP + H2O => Formamidopyrimidine nucleoside triphosphate  (cytoplasm)
   Genes: HMPREF1412_RS07590

22. Formamidopyrimidine Nucleoside Triphosphate 7, 8-8, 9-Dihydrolase, EC 3.5.4.16
   Formamidopyrimidine nucleoside triphosphate + H2O => 2,5-Diaminopyrimidine nucleoside triphosphate + Formate + H+  (cytoplasm)
   Genes: HMPREF1412_RS07590

23. GTP 7, 8-8, 9-Dihydrolase, EC 3.5.4.16
   2,5-Diaminopyrimidine nucleoside triphosphate => 2,5-Diamino-6-(5-triphosphoryl-3,4-trihydroxy-2-oxopentyl)- amino-4-oxopyrimidine  (cytoplasm)
   Genes: HMPREF1412_RS07590

24. 2-Amino-4-Hydroxy-6- (Erythro-1, 2, 3-Trihydroxypropyl) Dihydropteridine Triphosphate 7, 8-8, 9-Dihydrolase, EC 3.5.4.16
   7,8-dihydroneopterin 3-triphosphate(4-) + H2O => 2,5-Diamino-6-(5-triphosphoryl-3,4-trihydroxy-2-oxopentyl)- amino-4-oxopyrimidine  (cytoplasm)
   Genes: HMPREF1412_RS07590

25. 5-Methyltetrahydrofolate:NAD+ Oxidoreductase / Ec:1.5.1.20
   5-Methyltetrahydrofolate + NAD+ <=> 2 H+ + 5,10-Methylenetetrahydrofolate + NADH  (cytoplasm)

Genes: WP_001949495.1, HMPREF1412_RS03475, 1159040.3.470_22.peg, 1159040.3.1054_21.peg, 1159040.3.473.peg, HMPREF1412_RS08105, 1159040.3.656_13.peg, 1159040.3.1346_11_19.peg, 1159040.3.766_7.peg, 1159040.3.988_7.peg, WP_001949396.1, WP_001949222.1, HMPREF1412_RS06045, WP_001949281.1, HMPREF1412_RS09545, WP_025448333.1, HMPREF1412_RS04220, 1159040.3.352.peg, HMPREF1412_RS03750, HMPREF1412_RS07590